HepG2_ecModel_batch (SysBioChalmers/EnzymeConstrained_humanModels): Leukotriene metabolism
Organism: an organism or community that the file does not name
5 reactions.
The model file names no subsystems; reactions are grouped by the subsystem or pathway that their identifiers have in BiGG, VMH, KEGG or MetaCyc, so a group may be only a fragment of its pathway.

reaction | equation | compartment | EC | gene rule | PMID
HMR_1287 | H+ + leukotriene E4 + NADPH + O2 => 20-hydroxy-LTE4 + H2O + NADP+ | peroxisome | 1.14.13.34 | - | -
HMR_1186 | 5-oxo-(6E)-12-epi-LTB4 => 5-oxo-12-HETE | cytosol | - | - | -
(reversible) | 5-oxo-12-HETE => 5-oxo-(6E)-12-epi-LTB4 | cytosol | - | - | -
HMR_1241 | 10,11-dihydro-20-trihydroxy-LTB4 => 20-COOH-10,11-dihydro-LTB4 + H2O | cytosol | - | - | -
(reversible) | 20-COOH-10,11-dihydro-LTB4 + H2O => 10,11-dihydro-20-trihydroxy-LTB4 | cytosol | - | - | -